The Consensus Genome-Scale Metabolic Model of Yeast (hongzhonglu/digital_cell_course): Pyrimidine metabolism
Organism: Saccharomyces cerevisiae S288C
44 reactions and 24 genes.

reaction | equation | compartment | EC | gene rule | PMID
r_0250: carbamoyl-phosphate synthase (glutamine-hydrolysing) | 2 ATP + bicarbonate + H2O + L-glutamine => 2 ADP + carbamoyl phosphate + 2 H+ + L-glutamate + phosphate | cytoplasm | 2.1.3.2, 6.3.5.5 | URA2 [YJL130C] and CPA2 [YJR109C] and CPA1 [YOR303W] | -
r_0214: aspartate carbamoyltransferase | carbamoyl phosphate + L-aspartate => H+ + N-carbamoyl-L-aspartate + phosphate | cytoplasm | 2.1.3.2, 6.3.5.5 | URA2 [YJL130C] | -
r_0349: dihydroorotase | (S)-dihydroorotate + H2O <=> H+ + N-carbamoyl-L-aspartate | cytoplasm | 3.5.2.3 | URA4 [YLR420W] | 2897615
r_0326: dCMP deaminase | dCMP + H+ + H2O <=> ammonium + dUMP | cytoplasm | 3.5.4.12 | DCD1 [YHR144C] | -
r_1045: thymidylate synthase | 5,10-methylenetetrahydrofolate + dUMP => dihydrofolic acid + dTMP | cytoplasm | 2.1.1.45 | CDC21 [YOR074C] | -
r_1618: 5'-nucleotidase (dUMP) | dUMP + H2O => 2'-deoxyuridine + phosphate | cytoplasm | - | - | -
r_1734: deoxyuridine kinase (ATP:deoxyuridine) | 2'-deoxyuridine + ATP => ADP + dUMP + H+ | cytoplasm | - | - | -
r_0453: dihydoorotic acid dehydrogenase | (S)-dihydroorotate + fumarate => orotate + succinate | cytoplasm | 1.3.98.1 | URA1 [YKL216W] | 1409592
r_0820: orotate phosphoribosyltransferase | diphosphate + orotidine 5'-(dihydrogen phosphate) <=> orotate + PRPP | cytoplasm | 2.4.2.10 | URA5 [YML106W] or URA10 [YMR271C] | -
r_0799: nucleoside diphosphate kinase | ATP + dTDP => ADP + dTTP | cytoplasm | 2.7.4.6 | YNK1 [YKL067W] | -
r_0803: nucleoside diphosphate kinase | ATP + dUDP <=> ADP + dUTP | cytoplasm | 2.7.4.6 | YNK1 [YKL067W] | -
r_0811: nucleoside-diphosphate kinase (ATP:UDP) | ATP + UDP => ADP + UTP | cytoplasm | 2.7.4.6 | YNK1 [YKL067W] | -
r_0306: CTP synthase (glutamine) | ATP + H2O + L-glutamine + UTP => ADP + CTP + 2 H+ + L-glutamate + phosphate | cytoplasm | 6.3.4.2 | URA7 [YBL039C] or URA8 [YJR103W] | -
r_0971: ribonucleoside-triphosphate reductase (CTP) | CTP + H+ + TRX1 => dCTP + H2O + TRX1 disulphide | cytoplasm | - | TRX2 [YGR209C] | -
r_0307: CTP synthase (NH3) | ammonium + ATP + UTP => ADP + CTP + 2 H+ + phosphate | cytoplasm | 6.3.4.2 | URA7 [YBL039C] or URA8 [YJR103W] | -
r_0973: ribonucleoside-triphosphate reductase (UTP) | H+ + UTP + TRX1 => dUTP + H2O + TRX1 disulphide | cytoplasm | - | TRX2 [YGR209C] | -
r_0821: orotidine-5'-phosphate decarboxylase | H+ + orotidine 5'-(dihydrogen phosphate) => carbon dioxide + UMP | cytoplasm | 4.1.1.23 | URA3 [YEL021W] | -
r_1072: UMP kinase | ATP + UMP => ADP + UDP | cytoplasm | 2.7.4.14 | URA6 [YKL024C] | -
r_0977: ribonucleotide reductase | CDP + H+ + TRX1 => dCDP + H2O + TRX1 disulphide | nucleus | 1.17.4.1 | RNR1 [YER070W] or RNR4 [YGR180C] or RNR3 [YIL066C] or RNR2 [YJL026W] | -
r_1690: CMP nucleosidase | CMP + H2O => cytosine + ribose-5-phosphate | cytoplasm | - | - | -
r_0318: cytosine deaminase | cytosine + H+ + H2O => ammonium + uracil | cytoplasm | 3.5.4.1 | FCY1 [YPR062W] | -
r_1095: yUMP synthetase | ribose-5-phosphate + uracil <=> H2O + pseudouridine 5'-phosphate | cytoplasm | 5.4.99.-, 5.4.99.25, 5.4.99.44, 5.4.99.45 | DEG1 [YFL001W] or PUS2 [YGL063W] or PUS4 [YNL292W] or PUS1 [YPL212C] | -
r_2031: pyrimidine-nucleoside phosphorylase (uracil) | phosphate + uridine <=> alpha-D-ribose 1-phosphate(2-) + uracil | cytoplasm | - | - | -
r_1703: cytidylate kinase (CMP) | ATP + CMP => ADP + CDP | cytoplasm | - | URA6 [YKL024C] | -
r_0795: nucleoside diphosphate kinase | ATP + CDP => ADP + CTP | cytoplasm | 2.7.4.6 | YNK1 [YKL067W] | -
r_0976: ribonucleotide reductase | CDP + H+ + TRX1 => dCDP + H2O + TRX1 disulphide | cytoplasm | 1.17.4.1 | RNR1 [YER070W] or RNR4 [YGR180C] or RNR3 [YIL066C] or RNR2 [YJL026W] | -
r_0797: nucleoside diphosphate kinase | ATP + dCDP => ADP + dCTP | cytoplasm | 2.7.4.6 | YNK1 [YKL067W] | -
r_1704: cytidylate kinase (dCMP) | ATP + dCMP <=> ADP + dCDP | cytoplasm | - | URA6 [YKL024C] | -
r_4357: alkaline phosphatase | H2O + uridine 2'-phosphate => phosphate + uridine | cytoplasm | 3.1.3.- | - | -
r_4359: Uridine 3'-monophosphate phosphohydrolase | H2O + 3'-UMP => phosphate + uridine | cytoplasm | 3.1.3.6 | - | -
r_4370: alkaline phosphatase | H2O + cytidine 2'-phosphate => cytidine + phosphate | cytoplasm | 3.1.3.- | - | -
r_4413: deoxynucleotide 3'-phosphatase | H2O + thymidine 3'-monophosphate => phosphate + thymidine | cytoplasm | 3.1.3.34 | - | -
r_2074: thymidine kinase (ATP:thymidine) | ATP + thymidine => ADP + dTMP + H+ | cytoplasm | - | - | -
r_4436: nucleotide-specific phosphatase (thymidine 5'-monophosphate) | H2O + thymidine 5'-monophosphate => phosphate + thymidine | cytoplasm | - | - | -
r_4764: 5-methylcytosine deaminase | H+ + H2O + 5-methylcytosine => ammonium + thymine | cytoplasm | 3.5.4.1 | FCY1 [YPR062W] | -
r_4770: nucleoside diphosphate kinase | ATP + CDP => ADP + CTP | mitochondrion | 2.7.4.6 | YNK1 [YKL067W] | -
r_4771: nucleoside diphosphate kinase | ATP + dADP => ADP + dATP | mitochondrion | 2.7.4.6 | YNK1 [YKL067W] | -
r_4772: nucleoside diphosphate kinase | ATP + dCDP => ADP + dCTP | mitochondrion | 2.7.4.6 | YNK1 [YKL067W] | -
r_4773: nucleoside diphosphate kinase | ATP + dGDP => ADP + dGTP | mitochondrion | 2.7.4.6 | YNK1 [YKL067W] | -
r_4774: nucleoside diphosphate kinase | ATP + dTDP => ADP + dTTP | mitochondrion | 2.7.4.6 | YNK1 [YKL067W] | -
r_4775: nucleoside diphosphate kinase | ATP + GDP => ADP + GTP | mitochondrion | 2.7.4.6 | YNK1 [YKL067W] | -
r_4776: nucleoside diphosphate kinase | ATP + IDP => ADP + ITP | mitochondrion | 2.7.4.6 | YNK1 [YKL067W] | -
r_4777: nucleoside diphosphate kinase | ATP + dIDP <=> ADP + dITP | mitochondrion | 2.7.4.6 | YNK1 [YKL067W] | -
r_4778: nucleoside diphosphate kinase | ATP + dUDP <=> ADP + dUTP | mitochondrion | 2.7.4.6 | YNK1 [YKL067W] | -

Genes: URA2, CPA2, CPA1, URA7, URA8, FCY1, DCD1, URA4, URA1, YNK1, URA5, URA10, URA3, TRX2, RNR1, RNR4, RNR3, RNR2, CDC21, URA6, DEG1, PUS2, PUS4, PUS1